One subsystem of AGORA2 Streptococcus agalactiae GB00013, a genome-scale metabolic model of Streptococcus agalactiae GB00013, version 2.01: 474 reactions and 127 genes (part 3 of 3).

- Nisoldipine (M5) [cytosol] → Nisoldipine (M5) [extracellular space]. beta-glucuronidase reaction product export Nisoldipine (M5), no gene assigned.
- Norverapamil Glucuronide [extracellular space] → Norverapamil Glucuronide [cytosol]. transport of D-Glucuronate Norverapamil Glucuronide, encoded by 1154894.3.394_58.peg.
- Norverapamil [cytosol] → Norverapamil [extracellular space]. beta-glucuronidase reaction product export Norverapamil, no gene assigned.
- N-Hydroxylated Phenacetin Glucuronide [extracellular space] → N-Hydroxylated Phenacetin Glucuronide [cytosol]. transport of D-Glucuronate N-Hydroxylated Phenacetin Glucuronide, encoded by 1154894.3.394_58.peg.
- N-Hydroxylated Phenacetin [cytosol] → N-Hydroxylated Phenacetin [extracellular space]. beta-glucuronidase reaction product export N-Hydroxylated Phenacetin, no gene assigned.
- O2 [extracellular space] → O2 [cytosol]. O2 transport in via diffusion, no gene assigned.
- O-Desmethylepigalantamine Glucuronide [extracellular space] → O-Desmethylepigalantamine Glucuronide [cytosol]. transport of D-Glucuronate O-Desmethylepigalantamine Glucuronide, encoded by 1154894.3.394_58.peg.
- O-Desmethylepigalantamine [cytosol] → O-Desmethylepigalantamine [extracellular space]. beta-glucuronidase reaction product export O-Desmethylepigalantamine, no gene assigned.
- O-Desmethylgalantamine Glucuronide [extracellular space] → O-Desmethylgalantamine Glucuronide [cytosol]. transport of D-Glucuronate O-Desmethylgalantamine Glucuronide, encoded by 1154894.3.394_58.peg.
- O-Desmethylgalantamine [cytosol] → O-Desmethylgalantamine [extracellular space]. beta-glucuronidase reaction product export O-Desmethylgalantamine, no gene assigned.
- Etravarine Monohydroxylated Glucuronide (M7) [extracellular space] → Etravarine Monohydroxylated Glucuronide (M7) [cytosol]. transport of D-Glucuronate Etravarine Monohydroxylated Glucuronide (M7), encoded by 1154894.3.394_58.peg.
- Etravarine Monohydroxylated (M1, M2, M3) [cytosol] → Etravarine Monohydroxylated (M1, M2, M3) [extracellular space]. beta-glucuronidase reaction product export Etravarine Monohydroxylated (M1  M2  M3), no gene assigned.
- Phenobarbital O-Glucuronide [extracellular space] → Phenobarbital O-Glucuronide [cytosol]. transport of D-Glucuronate Phenobarbital O-Glucuronide, encoded by 1154894.3.394_58.peg.
- P-Hydroxyphenobarbital [cytosol] → P-Hydroxyphenobarbital [extracellular space]. beta-glucuronidase reaction product export P-Hydroxyphenobarbital, no gene assigned.
- H+ [extracellular space] + L-phenylalanine [extracellular space] ⇌ H+ [cytosol] + L-phenylalanine [cytosol]. L-phenylalanine reversible transport via proton symport, no gene assigned. MetaNetX MNXR29122.
- 3-(3-Hydroxyphenyl)Propionate Glucuronide [extracellular space] → 3-(3-Hydroxyphenyl)Propionate Glucuronide [cytosol]. transport of D-Glucuronate 3-(3-hydroxyphenyl)propionate glucuronide, encoded by 1154894.3.394_58.peg.
- p-hydroxyphenylpropionic acid [cytosol] → p-hydroxyphenylpropionic acid [extracellular space]. beta-glucuronidase reaction product export 3-(3-hydroxyphenyl)propionate, no gene assigned.
- Phenacetin Glucuronide [extracellular space] → Phenacetin Glucuronide [cytosol]. transport of D-Glucuronate Phenacetin Glucuronide, encoded by 1154894.3.394_58.peg.
- ATP [cytosol] + H2O [cytosol] + phosphate [extracellular space] → ADP [cytosol] + H+ [cytosol] + 2 phosphate [cytosol]. phosphate transport via ABC system (EC 3.6.3.27), encoded by (SAG0303_RS117480 or SAG0303_RS120045) and (SAG0303_RS120040 or SAG0303_RS117475) and (SAG0303_RS120050 or SAG0303_RS117485) and (SAG0303_RS117490 or SAG0303_RS117495 or SAG0303_RS120055). MetaNetX MNXR4293.
- ATP [cytosol] + H2O [cytosol] + (R)-Pantothenate [extracellular space] → ADP [cytosol] + H+ [cytosol] + phosphate [cytosol] + (R)-Pantothenate [cytosol]. Pantothenate transport via ECF transporter, no gene assigned.
- Probenecid Acyl Beta-D-Glucuronide [extracellular space] → Probenecid Acyl Beta-D-Glucuronide [cytosol]. transport of D-Glucuronate Probenecid Acyl Beta-D-Glucuronide, encoded by 1154894.3.394_58.peg.
- Probenecid [cytosol] → Probenecid [extracellular space]. beta-glucuronidase reaction product export Probenecid, no gene assigned.
- Prontosil Glucuronide [extracellular space] → Prontosil Glucuronide [cytosol]. transport of D-Glucuronate Prontosil Glucuronide, encoded by 1154894.3.394_58.peg.
- Prontosil [cytosol] → Prontosil [extracellular space]. beta-glucuronidase reaction product export Prontosil, no gene assigned.
- Propranolol Glucuronide [extracellular space] → Propranolol Glucuronide [cytosol]. transport of D-Glucuronate Propranolol Glucuronide, encoded by 1154894.3.394_58.peg.
- Propranolol [cytosol] → Propranolol [extracellular space]. beta-glucuronidase reaction product export Propranolol, no gene assigned.
- ATP [cytosol] + H2O [cytosol] + L-proline [extracellular space] → ADP [cytosol] + H+ [cytosol] + phosphate [cytosol] + L-proline [cytosol]. L-proline transport via ABC system, encoded by SAG0303_RS116030 or SAG0303_RS116035. MetaNetX MNXR4453.
- Paroxetine Mii Glucuronide [extracellular space] → Paroxetine Mii Glucuronide [cytosol]. transport of D-Glucuronate Paroxetine Mii Glucuronide, encoded by 1154894.3.394_58.peg.
- Paroxetine Mii [cytosol] → Paroxetine Mii [extracellular space]. beta-glucuronidase reaction product export Paroxetine Mii, no gene assigned.
- Paroxetine Mi Glucuronide [extracellular space] → Paroxetine Mi Glucuronide [cytosol]. transport of D-Glucuronate Paroxetine Mi Glucuronide, encoded by 1154894.3.394_58.peg.
- Paroxetine Mi [cytosol] → Paroxetine Mi [extracellular space]. beta-glucuronidase reaction product export Paroxetine Mi, no gene assigned.
- ATP [cytosol] + H2O [cytosol] + Putrescine [extracellular space] → ADP [cytosol] + H+ [cytosol] + phosphate [cytosol] + Putrescine [cytosol]. Putrescine-ABC transport (EC 3.6.3.31), encoded by SAG0303_RS116895 and SAG0303_RS116905 and unknown genes and SAG0303_RS116900 and SAG0303_RS116890 and unknown gene. MetaNetX MNXR29076.
- pitavastatin-glucuronide [extracellular space] → pitavastatin-glucuronide [cytosol]. transport of D-Glucuronate pitavastatin-glucuronide, encoded by 1154894.3.394_58.peg.
- pitavastatin [cytosol] → pitavastatin [extracellular space]. beta-glucuronidase reaction product export pitavastatin, no gene assigned.
- pravastatin glucuronide [extracellular space] → pravastatin glucuronide [cytosol]. transport of D-Glucuronate pravastatin glucuronide, encoded by 1154894.3.394_58.peg.
- pravastatin [cytosol] → pravastatin [extracellular space]. beta-glucuronidase reaction product export pravastatin, no gene assigned.
- ATP [cytosol] + H2O [cytosol] + Ubiquinone-8 [extracellular space] → ADP [cytosol] + H+ [cytosol] + phosphate [cytosol] + Ubiquinone-8 [cytosol]. Ubiquinone-8 uptake via ABC transporter, no gene assigned.
- Lactam N-Glucuronide Of R406 [extracellular space] → Lactam N-Glucuronide Of R406 [cytosol]. transport of D-Glucuronate Lactam N-Glucuronide Of R406, encoded by 1154894.3.394_58.peg.
- R406 [cytosol] → R406 [extracellular space]. beta-glucuronidase reaction product export R406, no gene assigned.
- Glucuronide R529 [extracellular space] → Glucuronide R529 [cytosol]. transport of D-Glucuronate Glucuronide R529, encoded by 1154894.3.394_58.peg.
- R529 [cytosol] → R529 [extracellular space]. beta-glucuronidase reaction product export R529, no gene assigned.
- regorafenib-N-ß-glucuronide [extracellular space] → regorafenib-N-ß-glucuronide [cytosol]. Transport of regorafenib-glucuronide, encoded by 1154894.3.394_58.peg.
- Regorafenib [cytosol] → Regorafenib [extracellular space]. beta-glucuronidase reaction product export regorafenib, no gene assigned.
- Repaglinide Acyl-Beta-D-Glucuronide [extracellular space] → Repaglinide Acyl-Beta-D-Glucuronide [cytosol]. transport of D-Glucuronate Repaglinide Acyl-Beta-D-Glucuronide, encoded by 1154894.3.394_58.peg.
- Repaglinide [cytosol] → Repaglinide [extracellular space]. beta-glucuronidase reaction product export Repaglinide, no gene assigned.
- H+ [extracellular space] + Riboflavin [extracellular space] ⇌ H+ [cytosol] + Riboflavin [cytosol]. riboflavin transport in via proton symport reversible, encoded by SAG0303_RS113085. MetaNetX MNXR4624.
- SKF 104557 Carbamyl Glucuronide [extracellular space] → SKF 104557 Carbamyl Glucuronide [cytosol]. transport of D-Glucuronate SKF 104557 Carbamyl Glucuronide, encoded by 1154894.3.394_58.peg.
- SKF 104557 (N-Despropyl Ropinirole) [cytosol] → SKF 104557 (N-Despropyl Ropinirole) [extracellular space]. beta-glucuronidase reaction product export SKF 104557  (N-Despropyl Ropinirole), no gene assigned.
- SKF 96990 Glucuronide [extracellular space] → SKF 96990 Glucuronide [cytosol]. transport of D-Glucuronate SKF 96990 Glucuronide, encoded by 1154894.3.394_58.peg.
- SKF 96990 [cytosol] → SKF 96990 [extracellular space]. beta-glucuronidase reaction product export SKF 96990, no gene assigned.
- SKF 89124 Glucuronide [extracellular space] → SKF 89124 Glucuronide [cytosol]. transport of D-Glucuronate SKF 89124 Glucuronide, encoded by 1154894.3.394_58.peg.
- Hydroxy Ropinirole [cytosol] → Hydroxy Ropinirole [extracellular space]. beta-glucuronidase reaction product export Hydroxy Ropinirole, no gene assigned.
- rosuvastatin-glucuronide [extracellular space] → rosuvastatin-glucuronide [cytosol]. transport of D-Glucuronate rosuvastatin-glucuronide, encoded by 1154894.3.394_58.peg.
- rosuvastatin [cytosol] → rosuvastatin [extracellular space]. beta-glucuronidase reaction product export rosuvastatin, no gene assigned.
- R-6-Hydroxywarfarin Glucuronate [extracellular space] → R-6-Hydroxywarfarin Glucuronate [cytosol]. transport of D-Glucuronate R-6-Hydroxywarfarin Glucuronate, encoded by 1154894.3.394_58.peg.
- R-6-Hydroxywarfarin [cytosol] → R-6-Hydroxywarfarin [extracellular space]. beta-glucuronidase reaction product export R-6-Hydroxywarfarin, no gene assigned.
- R-7-Hydroxy Warfarin Glucuronate [extracellular space] → R-7-Hydroxy Warfarin Glucuronate [cytosol]. transport of D-Glucuronate R-7-Hydroxy Warfarin Glucuronate, encoded by 1154894.3.394_58.peg.
- R-7-Hydroxywarfarin [cytosol] → R-7-Hydroxywarfarin [extracellular space]. beta-glucuronidase reaction product export R-7-Hydroxywarfarin, no gene assigned.
- R-8-Hydroxywarfarin Glucuronate [extracellular space] → R-8-Hydroxywarfarin Glucuronate [cytosol]. transport of D-Glucuronate R-8-Hydroxywarfarin Glucuronate, encoded by 1154894.3.394_58.peg.
- R-8-Hydroxywarfarin [cytosol] → R-8-Hydroxywarfarin [extracellular space]. beta-glucuronidase reaction product export R-8-Hydroxywarfarin, no gene assigned.
- Phosphoenolpyruvate [cytosol] + Salicin [extracellular space] → Pyruvate [cytosol] + Salicin 6-phosphate [cytosol]. salicin transport via PEP:Pyr PTS, encoded by (SAG0303_RS114070 or SAG0303_RS118355) and (SAG0303_RS118355 or SAG0303_RS114070) and SAG0303_RS118200 and (SAG0303_RS114070 or SAG0303_RS118355) and unknown gene. MetaNetX MNXR55898.
- Phosphoenolpyruvate [cytosol] + D-glucitol [extracellular space] → Pyruvate [cytosol] + D-Sorbitol 6-phosphate [cytosol]. D sorbitol transport via PEPPyr PTS, encoded by SAG0303_RS118200 and unknown genes. MetaNetX MNXR4785.
- Sb-611855 (Intermediate Of M3) [cytosol] → Sb-611855 (Intermediate Of M3) [extracellular space]. beta-glucuronidase reaction product export Sb-611855 (Intermediate Of M3), no gene assigned.
- Sb_Y (Intermediate Of M4) [cytosol] → Sb_Y (Intermediate Of M4) [extracellular space]. beta-glucuronidase reaction product export Sb_Y (Intermediate Of M4), no gene assigned.
- SCH 488128 [extracellular space] → SCH 488128 [cytosol]. transport of D-Glucuronate SCH 488128, encoded by 1154894.3.394_58.peg.
- SCH 57871 Glucuronide [extracellular space] → SCH 57871 Glucuronide [cytosol]. transport of D-Glucuronate SCH 57871 Glucuronide, encoded by 1154894.3.394_58.peg.
- SCH 57871 [cytosol] → SCH 57871 [extracellular space]. beta-glucuronidase reaction product export SCH 57871, no gene assigned.
- H+ [extracellular space] + L-serine [extracellular space] ⇌ H+ [cytosol] + L-serine [cytosol]. L-serine reversible transport via proton symport, no gene assigned. MetaNetX MNXR104352.
- Nw 1689 Acyl Glucuronide [extracellular space] → Nw 1689 Acyl Glucuronide [cytosol]. transport of D-Glucuronate Nw 1689 Acyl Glucuronide, encoded by 1154894.3.394_58.peg.
- Nw 1689 (N-Dealkylated Safinamide) [cytosol] → Nw 1689 (N-Dealkylated Safinamide) [extracellular space]. beta-glucuronidase reaction product export Nw 1689 (N-Dealkylated Safinamide), no gene assigned.
- Sulfathiazole Glucuronide [extracellular space] → Sulfathiazole Glucuronide [cytosol]. transport of D-Glucuronate Sulfathiazole Glucuronide, encoded by 1154894.3.394_58.peg.
- Sulfathiazole [cytosol] → Sulfathiazole [extracellular space]. beta-glucuronidase reaction product export Sulfathiazole, no gene assigned.
- simvastatin-acyl-glucuronide [extracellular space] → simvastatin-acyl-glucuronide [cytosol]. transport of D-Glucuronate simvastatin-acyl-glucuronide, encoded by 1154894.3.394_58.peg.
- 2-Sulfamoylacetylphenol Glucuronide [extracellular space] → 2-Sulfamoylacetylphenol Glucuronide [cytosol]. transport of D-Glucuronate 2-Sulfamoylacetylphenol Glucuronide, encoded by 1154894.3.394_58.peg.
- 2-Sulfamoylacetylphenol [cytosol] → 2-Sulfamoylacetylphenol [extracellular space]. beta-glucuronidase reaction product export 2-Sulfamoylacetylphenol, no gene assigned.
- simvastatin dihydroxy acid form [cytosol] → simvastatin dihydroxy acid form [extracellular space]. beta-glucuronidase reaction product export simvastatin dihydroxy acid form, no gene assigned.
- SN38 glucuronide [extracellular space] → SN38 glucuronide [cytosol]. transport of D-Glucuronate SN38 glucuronide, encoded by 1154894.3.394_58.peg.
- SN-38 [cytosol] → SN-38 [extracellular space]. beta-glucuronidase reaction product export SN-38 (active metabolite of irinotecan), no gene assigned.
- H+ [extracellular space] + sulfate [extracellular space] ⇌ H+ [cytosol] + sulfate [cytosol]. sulfate transport in via proton symport, no gene assigned. MetaNetX MNXR4870.
- ATP [cytosol] + H2O [cytosol] + Spermidine [extracellular space] → ADP [cytosol] + H+ [cytosol] + phosphate [cytosol] + Spermidine [cytosol]. spermidine transport via ABC system (EC 3.6.3.31), encoded by unknown genes and SAG0303_RS116905 and SAG0303_RS116895 and SAG0303_RS116890 and SAG0303_RS116900 and unknown gene. MetaNetX MNXR29075.
- Sulfinpyrazone Glucuronide [extracellular space] → Sulfinpyrazone Glucuronide [cytosol]. transport of D-Glucuronate Sulfinpyrazone Glucuronide, encoded by 1154894.3.394_58.peg.
- Sulfinpyrazone Sulfone Glucuronide [extracellular space] → Sulfinpyrazone Sulfone Glucuronide [cytosol]. transport of D-Glucuronate Sulfinpyrazone Sulfone Glucuronide, encoded by 1154894.3.394_58.peg.
- Sulfinpyrazone Sulfone [cytosol] → Sulfinpyrazone Sulfone [extracellular space]. beta-glucuronidase reaction product export Sulfinpyrazone Sulfone, no gene assigned.
- Sulfinpyrazone [cytosol] → Sulfinpyrazone [extracellular space]. beta-glucuronidase reaction product export Sulfinpyrazone, no gene assigned.
- Sitagliptin M3 (Ether Glucuronide Conjugate Of A Hydroxylated Derivative) [extracellular space] → Sitagliptin M3 (Ether Glucuronide Conjugate Of A Hydroxylated Derivative) [cytosol]. transport of D-Glucuronate Sitagliptin M3 (Ether Glucuronide Conjugate Of A Hydroxylated Derivative), encoded by 1154894.3.394_58.peg.
- Sitagliptin M4 (N-Carbomyl Glucuronide Conjugate) [extracellular space] → Sitagliptin M4 (N-Carbomyl Glucuronide Conjugate) [cytosol]. transport of D-Glucuronate Sitagliptin M4 (N-Carbomyl Glucuronide Conjugate), encoded by 1154894.3.394_58.peg.
- Sitagliptin [cytosol] → Sitagliptin [extracellular space]. beta-glucuronidase reaction product export Sitagliptin, no gene assigned.
- Succinate [cytosol] ⇌ Succinate [extracellular space]. Succinate transport via diffusion, no gene assigned.
- Phosphoenolpyruvate [cytosol] + Sucrose [extracellular space] → Pyruvate [cytosol] + Sucrose 6-phosphate [cytosol]. sucrose transport via PEP:Pyr PTS (EC 2.7.1.69), encoded by SAG0303_RS111810 and unknown gene and SAG0303_RS111810 and SAG0303_RS118200. MetaNetX MNXR4963.
- S-4-Hydroxywarfarin Glucuronate [extracellular space] → S-4-Hydroxywarfarin Glucuronate [cytosol]. transport of D-Glucuronate S-4-Hydroxywarfarin Glucuronate, encoded by 1154894.3.394_58.peg.
- S-4-Hydroxywarfarin [cytosol] → S-4-Hydroxywarfarin [extracellular space]. beta-glucuronidase reaction product export S-4-Hydroxywarfarin, no gene assigned.
- S-6-Hydroxywarfarin Glucuronate [extracellular space] → S-6-Hydroxywarfarin Glucuronate [cytosol]. transport of D-Glucuronate S-6-Hydroxywarfarin Glucuronate, encoded by 1154894.3.394_58.peg.
- S-6-Hydroxywarfarin [cytosol] → S-6-Hydroxywarfarin [extracellular space]. beta-glucuronidase reaction product export S-6-Hydroxywarfarin, no gene assigned.
- N-(2-Methyl-3-Chlorophenyl)-Anthranilic Acid [extracellular space] → N-(2-Methyl-3-Chlorophenyl)-Anthranilic Acid [cytosol]. transport of D-Glucuronate N-(2-Methyl-3-Chlorophenyl)-Anthranilic Acid, encoded by 1154894.3.394_58.peg.
- Troglitazone Glucuronide [extracellular space] → Troglitazone Glucuronide [cytosol]. transport of D-Glucuronate Troglitazone Glucuronide, encoded by 1154894.3.394_58.peg.
- Troglitazone [cytosol] → Troglitazone [extracellular space]. beta-glucuronidase reaction product export Troglitazone, no gene assigned.
- ATP [cytosol] + H2O [cytosol] + Thiamin [extracellular space] → ADP [cytosol] + H+ [cytosol] + phosphate [cytosol] + Thiamin [cytosol]. thiamine transport via ABC system, encoded by 1154894.3.513.peg. MetaNetX MNXR5051.
- H+ [extracellular space] + L-threonine [extracellular space] ⇌ H+ [cytosol] + L-threonine [cytosol]. L-threonine reversible transport via proton symport, no gene assigned. MetaNetX MNXR5067.
- thiomethyl-sulphoxide-conjugate-acetaminophen [cytosol] → thiomethyl-sulphoxide-conjugate-acetaminophen [extracellular space]. beta-glucuronidase reaction product export thiomethyl-sulphoxide-conjugate-acetaminophen, no gene assigned.
- Tolfenamic Acid 1A [cytosol] → Tolfenamic Acid 1A [extracellular space]. beta-glucuronidase reaction product export Tolfenamic Acid 1A, no gene assigned.
- Tolfenamic Acid 1B [cytosol] → Tolfenamic Acid 1B [extracellular space]. beta-glucuronidase reaction product export Tolfenamic Acid 1B, no gene assigned.
- Tolfenamic Acid 1X [cytosol] → Tolfenamic Acid 1X [extracellular space]. beta-glucuronidase reaction product export Tolfenamic Acid 1X, no gene assigned.
- Tolfenamic Acid 2A [cytosol] → Tolfenamic Acid 2A [extracellular space]. beta-glucuronidase reaction product export Tolfenamic Acid 2A, no gene assigned.
- Tolfenamic Acid 2 [cytosol] → Tolfenamic Acid 2 [extracellular space]. beta-glucuronidase reaction product export Tolfenamic Acid 2, no gene assigned.
- Tolfenamic Acid 3 [cytosol] → Tolfenamic Acid 3 [extracellular space]. beta-glucuronidase reaction product export Tolfenamic Acid 3, no gene assigned.
- Tolfenamic Acid 4 [cytosol] → Tolfenamic Acid 4 [extracellular space]. beta-glucuronidase reaction product export Tolfenamic Acid 4, no gene assigned.
- N-(2-Hydroxymethyl-3-Chlorophenyl)-Anthranilic Acid [extracellular space] → N-(2-Hydroxymethyl-3-Chlorophenyl)-Anthranilic Acid [cytosol]. transport of D-Glucuronate N-(2-Hydroxymethyl-3-Chlorophenyl)-Anthranilic Acid, encoded by 1154894.3.394_58.peg.
- N-(2-Hydroxymethyl-3-Chloro-4-Hydroxyphenyl)-Anthranilic Acid [extracellular space] → N-(2-Hydroxymethyl-3-Chloro-4-Hydroxyphenyl)-Anthranilic Acid [cytosol]. transport of D-Glucuronate N-(2-Hydroxymethyl-3-Chloro-4-Hydroxyphenyl)-Anthranilic Acid, encoded by 1154894.3.394_58.peg.
- N-(2-Formyl-3-Chlorophenyl) Anthranilic Acid [extracellular space] → N-(2-Formyl-3-Chlorophenyl) Anthranilic Acid [cytosol]. transport of D-Glucuronate N-(2-Formyl-3-Chlorophenyl) Anthranilic Acid, encoded by 1154894.3.394_58.peg.
- Tolfenamic Acid M4A [extracellular space] → Tolfenamic Acid M4A [cytosol]. transport of D-Glucuronate Tolfenamic Acid M4A, encoded by 1154894.3.394_58.peg.
- N-(2-Methyl-3- Chloro-4-Hydroxyphenyl)-Anthranilic Acid [extracellular space] → N-(2-Methyl-3- Chloro-4-Hydroxyphenyl)-Anthranilic Acid [cytosol]. transport of D-Glucuronate N-(2-Methyl-3- Chloro-4-Hydroxyphenyl)-Anthranilic Acid, encoded by 1154894.3.394_58.peg.
- Tolfenamic Acid M5A [extracellular space] → Tolfenamic Acid M5A [cytosol]. transport of D-Glucuronate Tolfenamic Acid M5A, encoded by 1154894.3.394_58.peg.
- Tolfenamic Acid M5B [extracellular space] → Tolfenamic Acid M5B [cytosol]. transport of D-Glucuronate Tolfenamic Acid M5B, encoded by 1154894.3.394_58.peg.
- N-(2-Carboxy-3-Chlorophenyl)-Anthranilic Acid [extracellular space] → N-(2-Carboxy-3-Chlorophenyl)-Anthranilic Acid [cytosol]. transport of D-Glucuronate N-(2-Carboxy-3-Chlorophenyl)-Anthranilic Acid, encoded by 1154894.3.394_58.peg.
- N-(2-Methyl-3-Chloro-4-Metoxyphenyl)-Anthranilic Acid [extracellular space] → N-(2-Methyl-3-Chloro-4-Metoxyphenyl)-Anthranilic Acid [cytosol]. transport of D-Glucuronate N-(2-Methyl-3-Chloro-4-Metoxyphenyl)-Anthranilic Acid, encoded by 1154894.3.394_58.peg.
- Tolfenamic Acid [cytosol] → Tolfenamic Acid [extracellular space]. beta-glucuronidase reaction product export Tolfenamic Acid, no gene assigned.
- Telmisartan Glucuronide [extracellular space] → Telmisartan Glucuronide [cytosol]. transport of D-Glucuronate Telmisartan Glucuronide, encoded by 1154894.3.394_58.peg.
- Telmisartan [cytosol] → Telmisartan [extracellular space]. beta-glucuronidase reaction product export Telmisartan, no gene assigned.
- thiomethyl-conjugate-acetaminophen [cytosol] → thiomethyl-conjugate-acetaminophen [extracellular space]. beta-glucuronidase reaction product export thiomethyl-conjugate-acetaminophen, no gene assigned.
- Tolcapone N-Acetyl Amino Glucuronide [extracellular space] → Tolcapone N-Acetyl Amino Glucuronide [cytosol]. transport of D-Glucuronate Tolcapone N-Acetyl Amino Glucuronide, encoded by 1154894.3.394_58.peg.
- Tolcapone N-Acetyl Amino Metabolite [cytosol] → Tolcapone N-Acetyl Amino Metabolite [extracellular space]. beta-glucuronidase reaction product export Tolcapone N-Acetyl Amino Metabolite, no gene assigned.
- Tolcapone Amine Glucuronide [extracellular space] → Tolcapone Amine Glucuronide [cytosol]. transport of D-Glucuronate Tolcapone Amine Glucuronide, encoded by 1154894.3.394_58.peg.
- Tolcapone Amine Derivative [cytosol] → Tolcapone Amine Derivative [extracellular space]. beta-glucuronidase reaction product export Tolcapone Amine Derivative, no gene assigned.
- Tolcapone 3-Beta-D-Glucuronide [extracellular space] → Tolcapone 3-Beta-D-Glucuronide [cytosol]. transport of D-Glucuronate Tolcapone 3-Beta-D-Glucuronide, encoded by 1154894.3.394_58.peg.
- Tolcapone [cytosol] → Tolcapone [extracellular space]. beta-glucuronidase reaction product export Tolcapone?è, no gene assigned.
- Tempol Hydroxylamine [cytosol] → Tempol Hydroxylamine [extracellular space]. beta-glucuronidase reaction product export Tempol Hydroxylamine, no gene assigned.
- Tempol 1-O-Glucuronide And 4-O-Glucoside [extracellular space] → Tempol 1-O-Glucuronide And 4-O-Glucoside [cytosol]. transport of D-Glucuronate Tempol 1-O-Glucuronide And 4-O-Glucoside, encoded by 1154894.3.394_58.peg.
- Tempol 4-O-Glucuronide [extracellular space] → Tempol 4-O-Glucuronide [cytosol]. transport of D-Glucuronate Tempol 4-O-Glucuronide, encoded by 1154894.3.394_58.peg.
- Tempol 4-O-Glucoside [cytosol] → Tempol 4-O-Glucoside [extracellular space]. beta-glucuronidase reaction product export Tempol 4-O-Glucoside, no gene assigned.
- Phosphoenolpyruvate [cytosol] + Trehalose [extracellular space] → Pyruvate [cytosol] + alpha,alpha-Trehalose 6-phosphate [cytosol]. trehalose transport via PEP:Pyr PTS (EC 2.7.1.69), encoded by unknown gene and SAG0303_RS115460 and SAG0303_RS118200 and SAG0303_RS115460. MetaNetX MNXR5126.
- H+ [extracellular space] + L-tryptophan [extracellular space] ⇌ H+ [cytosol] + L-tryptophan [cytosol]. L-tryptophan reversible transport via proton symport, no gene assigned. MetaNetX MNXR5145.
- thiomethyl-sulphoxide-acetaminophen-glucuronide [extracellular space] → thiomethyl-sulphoxide-acetaminophen-glucuronide [cytosol]. transport of D-Glucuronate thiomethyl-sulphoxide-acetaminophen-glucuronide, encoded by 1154894.3.394_58.peg.
- H+ [extracellular space] + L-tyrosine [extracellular space] ⇌ H+ [cytosol] + L-tyrosine [cytosol]. L-tyrosine reversible transport via proton symport, no gene assigned. MetaNetX MNXR5180.
- H+ [extracellular space] + uracil [extracellular space] → H+ [cytosol] + uracil [cytosol]. uracil transport in via proton symport, encoded by WP_000174081.1 or SAG0303_RS116740.
- ATP [cytosol] + H2O [cytosol] + L-valine [extracellular space] → ADP [cytosol] + H+ [cytosol] + phosphate [cytosol] + L-valine [cytosol]. L-valine transport via ABC system, encoded by 1154894.3.1711.peg or 1154894.3.1712_25.peg or 1154894.3.1713_26.peg or 1154894.3.1714_23.peg or 1154894.3.1715_22.peg. MetaNetX MNXR5322.
- L-valine [extracellular space] ⇌ L-valine [cytosol]. L-Valine Transport via Diffusion (Extracellular to Cytosol), encoded by 1154894.3.870_29.peg. MetaNetX MNXR105190.
- H+ [extracellular space] + L-valine [extracellular space] → H+ [cytosol] + L-valine [cytosol]. L valine transport in via proton symport, encoded by SAG0303_RS112425 or SAG0303_RS112065.
- Sodium [extracellular space] + L-valine [extracellular space] → Sodium [cytosol] + L-valine [cytosol]. L-Valine Transport in via Sodium Symport, encoded by 1154894.3.1693_27.peg or 1154894.3.1767_27.peg. MetaNetX MNXR105189.
- H+ [extracellular space] + Xanthine [extracellular space] → H+ [cytosol] + Xanthine [cytosol]. xanthine transport in via proton symport, encoded by 1154894.3.765.peg.
- 16-Glucuronide-estriol [extracellular space] → 16-Glucuronide-estriol [cytosol]. Transport of estriol-16-glucuronide, encoded by 1154894.3.394_58.peg.
- Chloride [extracellular space] ⇌ Chloride [cytosol]. Major Facilitator(MFS) TCDB:2.A.1.14.6, encoded by SAG0303_RS120545 or SAG0303_RS119125. MetaNetX MNXR1218.
- 7-Aminoclonazepam [extracellular space] ⇌ 7-Aminoclonazepam [cytosol]. 7-Aminoclonazepam transport, reversible, hypothetical reaction, no gene assigned.
- 7-Amino Nitrozepam [extracellular space] ⇌ 7-Amino Nitrozepam [cytosol]. 7-Amino Nitrozepam transport, reversible, hypothetical reaction, no gene assigned.
- Clonazepam [extracellular space] ⇌ Clonazepam [cytosol]. Clonazepam transport, reversible, hypothetical reaction, no gene assigned.
- 1,4-Dihydroxy-2-naphthoate [extracellular space] ⇌ 1,4-Dihydroxy-2-naphthoate [cytosol]. Transport of 1,4-Dihydroxy-2-naphthoate, hypothetical reaction, no gene assigned.
- Nitrosochloramphenicol [extracellular space] ⇌ Nitrosochloramphenicol [cytosol]. Nitrosochloramphenicol transport, reversible, hypothetical reaction, no gene assigned.
- Nitrazepam, Benzalin, Neozepam [extracellular space] ⇌ Nitrazepam, Benzalin, Neozepam [cytosol]. Nitrazepam transport, reversible, hypothetical reaction, no gene assigned.
- Cadmium [cytosol] + H+ [extracellular space] + potassium [extracellular space] ⇌ Cadmium [extracellular space] + H+ [cytosol] + potassium [cytosol]. cadmium transport out via antiport, reversible, encoded by SAG0303_RS114360. MetaNetX MNXR79902.
- potassium [extracellular space] ⇌ potassium [cytosol]. potassium transport via uniport reversible (facilitated diffusion), no gene assigned. MetaNetX MNXR3189.
- H+ [extracellular space] + potassium [cytosol] → H+ [cytosol] + potassium [extracellular space]. potassium proton antiporter irreversible, encoded by (SAG0303_RS112095 or SAG0303_RS112275) or (SAG0303_RS112280 or SAG0303_RS112090).
- H+ [extracellular space] + potassium [extracellular space] + Zinc [cytosol] ⇌ H+ [cytosol] + potassium [cytosol] + Zinc [extracellular space]. Zinc transport out via antiport, encoded by SAG0303_RS114360. MetaNetX MNXR27629.
- ATP [cytosol] + H2O [cytosol] + Zinc [extracellular space] → ADP [cytosol] + H+ [cytosol] + phosphate [cytosol] + Zinc [cytosol]. zinc transport via ABC system (EC 3.6.3.5), encoded by SAG0303_RS115640 and SAG0303_RS115635 and unknown gene. MetaNetX MNXR5385.
- Chloramphenicol [cytosol] → Chloramphenicol [extracellular space]. beta-glucuronidase reaction product export Chloramphenicol, no gene assigned.
- Chloramphenicol [extracellular space] ⇌ Chloramphenicol [cytosol]. Chloramphenicol transport, reversible, hypothetical reaction, no gene assigned.
- ATP [cytosol] + Cu2+ [extracellular space] + H2O [cytosol] → ADP [cytosol] + Cu2+ [cytosol] + H+ [cytosol] + phosphate [cytosol]. Copper transport via ABC system (EC 3.6.3.4), encoded by SAG0303_RS114705. MetaNetX MNXR19990.
- ATP [cytosol] + Cu2+ [cytosol] + H2O [cytosol] → ADP [cytosol] + Cu2+ [extracellular space] + H+ [cytosol] + phosphate [cytosol]. Copper export via ATPase (EC 3.6.3, 3.6.3.4), encoded by SAG0303_RS114705. MetaNetX MNXR19990.
- Hesperetin 3-O-Glucuronide (Aglycone Of Hesperidin) [extracellular space] → Hesperetin 3-O-Glucuronide (Aglycone Of Hesperidin) [cytosol]. transport of D-Glucuronate Hesperetin 3-O-Glucuronide (Aglycone Of Hesperidin), encoded by 1154894.3.394_58.peg.
- Hesperetin 3-O-Glucuronide (Aglycone Of Hesperidin) [cytosol] → Hesperetin 3-O-Glucuronide (Aglycone Of Hesperidin) [extracellular space]. beta-glucuronidase reaction product export Hesperetin 3-O-Glucuronide (Aglycone Of Hesperidin), no gene assigned.
- Hesperetin 7-O-Glucuronide (Aglycone Of Hesperidin) [extracellular space] → Hesperetin 7-O-Glucuronide (Aglycone Of Hesperidin) [cytosol]. transport of D-Glucuronate Hesperetin 7-O-Glucuronide (Aglycone Of Hesperidin), encoded by 1154894.3.394_58.peg.
- Hesperetin 7-O-Glucuronide (Aglycone Of Hesperidin) [cytosol] → Hesperetin 7-O-Glucuronide (Aglycone Of Hesperidin) [extracellular space]. beta-glucuronidase reaction product export Hesperetin 7-O-Glucuronide (Aglycone Of Hesperidin), no gene assigned.
- ATP [cytosol] + H2O [cytosol] + magnesium [extracellular space] → ADP [cytosol] + H+ [cytosol] + magnesium [cytosol] + phosphate [cytosol]. magnesium transport via ABC system (EC 3.6.3.2), no gene assigned. MetaNetX MNXR3513.
- magnesium [cytosol] ⇌ magnesium [extracellular space]. magnesium transport in/out via permease (no H+), encoded by (QOR44_RS08320 [WP_000812124.1] or QOR44_RS04195 [WP_000634649.1]) or (SAG0303_RS119570 or SAG0303_RS111740 or SAG0303_RS117945). MetaNetX MNXR3516.
- ATP [cytosol] + H2O [cytosol] + D-ribose [cytosol] → ADP [cytosol] + H+ [cytosol] + phosphate [cytosol] + D-ribose [extracellular space]. D-ribose transport out via ABC system, encoded by SAG0303_RS115805 and SAG0303_RS115800 and SAG0303_RS115810 and SAG0303_RS115815. MetaNetX MNXR69860.
- ATP [cytosol] + H2O [cytosol] + D-ribose [extracellular space] → ADP [cytosol] + H+ [cytosol] + phosphate [cytosol] + D-ribose [cytosol]. D-ribose transport via ABC system (EC 3.6.3.17), encoded by SAG0303_RS115805 and SAG0303_RS115810 and SAG0303_RS115800 and SAG0303_RS115815. MetaNetX MNXR69860.
- N-(2-Methyl-3-Chloro-5-Hydroxyphenyl)-Anthranilic Acid [extracellular space] → N-(2-Methyl-3-Chloro-5-Hydroxyphenyl)-Anthranilic Acid [cytosol]. transport of D-Glucuronate N-(2-Methyl-3-Chloro-5-Hydroxyphenyl)-Anthranilic Acid, encoded by 1154894.3.394_58.peg.
- N-(2-Methyl-3-Chloro-5-Hydroxyphenyl)-Anthranilic Acid [cytosol] → N-(2-Methyl-3-Chloro-5-Hydroxyphenyl)-Anthranilic Acid [extracellular space]. beta-glucuronidase reaction product export N-(2-Methyl-3-Chloro-5-Hydroxyphenyl)-Anthranilic Acid, no gene assigned.

Subsystem: Transport, extracellular